Path2Models BMID000000141730: Sulfur metabolism
Organism: Glaciecola nitratireducens (strain JCM 12485 / KCTC 12276 / FR1064)
14 reactions and 23 genes.
The model assigns no subsystems; reactions are grouped by the KEGG pathway of their KEGG reaction, so a group may be only a fragment of its pathway. Arrows are two-way because the pipeline did not curate directions.

1. O3-acetyl-L-serine:hydrogen-sulfide 2-amino-2-carboxyethyltransferase, EC 2.5.1.47, 2.5.1.49, 2.5.1.65, 4.2.99.8
   acetate + L-cysteine zwitterion <-> O-acetyl-L-serine zwitterion + hydrogen sulfide  (intracellular)
   Genes: GNIT_1906 or MetaCyc_GJU2_1906_MONOMER

2. acetyl-CoA:L-serine O-acetyltransferase, EC 2.3.1.30
   CoA + O-acetyl-L-serine zwitterion <-> acetyl-CoA(4-) + L-serine  (intracellular)
   Genes: GNIT_1017 or MetaCyc_GJU2_1017_MONOMER

3. hydrogen-sulfide:NADP+ oxidoreductase, EC 1.8.1.2, 1.8.2.2
   3 H2O + 3 NADP(+) + hydrogen sulfide <-> 3 H(+) + 3 NADPH + HSO(3)(-)  (intracellular)
   Genes: GNIT_0819 or GNIT_0820 or MetaCyc_GJU2_819_MONOMER or MetaCyc_GJU2_820_MONOMER

4. Taurine, 2-oxoglutarate:O2 oxidoreductase (sulfite-forming), EC 1.14.11.17
   CO(2) + ammonioacetaldehyde + succinate(2-) + HSO(3)(-) <-> 2-oxoglutarate + taurine + dioxygen  (intracellular)
   Genes: GNIT_1541 or MetaCyc_GJU2_1541_MONOMER

5. adenosine 3',5'-bisphosphate,sulfite:oxidized-thioredoxin oxidoreductase (3'-phosphoadenosine-5'-phosphosulfate -forming), EC 1.8.4.8
   H(+) + thioredoxin disulfide + adenosine 3',5'-bisphosphate + HSO(3)(-) <-> thioredoxin + 3'-phosphoadenosine-5'-phosphosulfate  (intracellular)
   Genes: GNIT_0821 or MetaCyc_GJU2_821_MONOMER

6. ATP:adenylylsulfate 3'-phosphotransferase, EC 2.7.1.25
   H(+) + 3'-phosphoadenosine-5'-phosphosulfate + ADP <-> adenosine 5'-phosphosulfate + ATP  (intracellular)
   Genes: GNIT_1188 or GNIT_1187 or GNIT_3482 or MetaCyc_GJU2_1188_MONOMER

7. ATP:sulfate adenylyltransferase, EC 2.7.7.4
   H(+) + ATP + sulfate <-> diphosphate(3-) + adenosine 5'-phosphosulfate  (intracellular)
   Genes: GNIT_1186 or GNIT_1189 or MetaCyc_GJU2_1186_MONOMER or MetaCyc_GJU2_1189_MONOMER

8. 3'-Phospho-5'-adenylyl sulfate 3'-phosphohydrolase, EC 3.1.3.7
   H2O + 3'-phosphoadenosine-5'-phosphosulfate <-> adenosine 5'-phosphosulfate + phosphate  (intracellular)
   Genes: GNIT_1187 or GNIT_3482 or GNIT_1188

9. ADP:sulfate adenylyltransferase, EC 2.7.7.5
   H(+) + sulfate + ADP <-> adenosine 5'-phosphosulfate + phosphate  (intracellular)
   Genes: GNIT_1186 or GNIT_1189

10. Adenylylsulfate sulfohydrolase, EC 3.6.2.1
   H2O + adenosine 5'-phosphosulfate <-> 2 H(+) + AMP + sulfate  (intracellular)
   Genes: GNIT_1186 or GNIT_1189

11. Hydrogen-sulfide:ferredoxin oxidoreductase, EC 1.8.7.1
   8 H(+) + 3 reduced ferredoxin + HSO(3)(-) <-> 3 oxidized ferredoxin + 3 H2O + hydrogen sulfide  (intracellular)
   Genes: GNIT_0819 or GNIT_0820

12. hydrogen-sulfide:acceptor oxidoreductase, EC 1.8.99.1
   3 H2O + hydrogen sulfide + an oxidized electron acceptor <-> 6 H(+) + AH2 + HSO(3)(-)  (intracellular)
   Genes: GNIT_0819 or GNIT_0820

13. thiosulfate:cyanide sulfurtranserase, EC 2.8.1.1
   H(+) + hydrogen cyanide + trioxidosulfanidosulfate(1-) <-> H(+) + isothiocyanic acid + HSO(3)(-)  (intracellular)
   Genes: MetaCyc_GJU2_65_MONOMER or MetaCyc_GJU2_1819_MONOMER

14. Succinyl-CoA:L-homoserine O-succinyltransferase, EC 2.3.1.46
   CoA + O-succinyl-L-homoserinate(1-) <-> L-homoserine zwitterion + succinyl-CoA(5-)  (intracellular)
   Genes: GNIT_2338

Genes: GNIT_1186, GNIT_1189, MetaCyc_GJU2_1186_MONOMER, MetaCyc_GJU2_1189_MONOMER, GNIT_1188, GNIT_1187, GNIT_3482, MetaCyc_GJU2_1188_MONOMER, GNIT_1906, MetaCyc_GJU2_1906_MONOMER, GNIT_1017, MetaCyc_GJU2_1017_MONOMER, GNIT_2338, GNIT_1541, MetaCyc_GJU2_1541_MONOMER, GNIT_0821, MetaCyc_GJU2_821_MONOMER, GNIT_0819, GNIT_0820, MetaCyc_GJU2_819_MONOMER, MetaCyc_GJU2_820_MONOMER, MetaCyc_GJU2_65_MONOMER, MetaCyc_GJU2_1819_MONOMER